One subsystem of YL44 (AGStecher/OMM12-Resource), a genome-scale metabolic model of Akkermansia muciniphila: 9 reactions and 6 genes.

1. Phosphoenolpyruvate:UDP-N-acetyl-D-glucosamine 1-carboxyvinyl-transferase, EC 2.5.1.7
   Phosphoenolpyruvate + UDP-N-acetylglucosamine -> Phosphate + UDP-N-acetylglucosamine enolpyruvate  (cytosol)
   Genes: QQR33983_1

2. UDP-N-acetylmuramate:NADP+ oxidoreductase, EC 1.3.1.98, 1.1.1.158
   H+ + NADH + UDP-N-acetylglucosamine enolpyruvate -> NAD + UDP-MurNAc  (cytosol)
   Genes: QQR32790_1

3. UDP-N-acetylmuramate:L-alanine ligase (ADP-forming), EC 6.3.2.8
   ATP + L-Alanine + UDP-MurNAc -> Phosphate + H+ + ADP + UDP-N-acetylmuramoyl-L-alanine  (cytosol)
   Genes: QQR32790_1

4. UDP-N-acetylmuramoyl-L-alanine:D-glutamate ligase(ADP-forming), EC 6.3.2.9
   ATP + D-Glutamate + UDP-N-acetylmuramoyl-L-alanine -> Phosphate + H+ + ADP + UDP-N-acetylmuramoyl-L-alanyl-D-glutamate  (cytosol)
   Genes: QQR32786_1

5. UDP-N-acetylmuramoyl-L-alanyl-D-glutamate:(L)-meso-2,6-diaminoheptanedioate gamma-ligase (ADP-forming), EC 6.3.2.13
   ATP + meso-2,6-Diaminopimelate + UDP-N-acetylmuramoyl-L-alanyl-D-glutamate -> Phosphate + H+ + ADP + UDP-N-acetylmuramoyl-L-alanyl-D-gamma-glutamyl-meso-2-6-diaminopimelate  (cytosol)
   Genes: QQR32783_1

6. UDP-N-acetylmuramoyl-L-alanyl-D-glutamyl-meso-2,6-diaminoheptanedioate:D-alanyl-D-alanine ligase(ADP-forming), EC 6.3.2.10
   ATP + Ala-Ala + UDP-N-acetylmuramoyl-L-alanyl-D-gamma-glutamyl-meso-2-6-diaminopimelate -> Phosphate + H+ + ADP + UDP-N-acetylmuramoyl-L-alanyl-D-glutamyl-6-carboxy-L-lysyl-D-alanyl- D-alanine  (cytosol)
   Genes: QQR32784_1

7. UDP-N-acetylmuramate:NADP+ oxidoreductase, EC 1.3.1.98, 1.1.1.158
   H+ + NADPH + UDP-N-acetylglucosamine enolpyruvate -> NADP + UDP-MurNAc  (cytosol)
   Genes: QQR32790_1

8. D-AlanineD-Alanine ligase (ADP-forming), EC 6.3.2.4
   ATP + 2 D-Alanine -> Phosphate + H+ + ADP + Ala-Ala  (cytosol)
   Genes: QQR32791_1

9. UDP-N-acetylmuramoyl-L-alanyl-D-glutamyl-L-lysine:alanyl-D-alanine ligase (ADP-forming), EC 6.3.2.10
   ATP + Ala-Ala + UDP-N-acetylmuramoyl-L-alanyl-D-glutamyl-L-lysine -> Phosphate + H+ + ADP + UDP-N-acetylmuramoyl-L-alanyl-D-glutamyl-L-lysyl-D-alanyl-D-alanine  (cytosol)
   Genes: QQR32784_1

Genes: QQR33983_1, QQR32791_1, QQR32786_1, QQR32783_1, QQR32790_1, QQR32784_1

Subsystem: UDP-N-acetylmuramoyl-pentapeptide biosynthesis I (meso-diaminopimelate containing)